AGORA2 Escherichia coli 8 2524: CoA synthesis
Organism: Escherichia coli 8 2524
13 reactions and 12 genes.

- ATP + pantetheine <-> ADP + H+ + Pantetheine 4-phosphate in the cytosol. ATP:Pantothenate 4-Phosphotransferase (EC 2.7.1.33), encoded by 1005460.3.4847_7.peg. MetaNetX MNXR5843.
- ATP + H+ + Pantetheine 4-phosphate -> Dephospho-CoA + Diphosphate in the cytosol. Phosphopantetheine Adenylyltransferase (Ec 2.7.7.3), encoded by 1005460.3.4419_15.peg. MetaNetX MNXR4514.
- ATP + Dephospho-CoA -> ADP + CoA + H+ in the cytosol. Dephospho Coenzyme A Kinase (EC 2.7.1.24), encoded by 1005460.3.112_12.peg. Rhea 18248; KEGG R00130; MetaNetX MNXR97762.
- 2-Dehydropantoate <-> 3-methyl-2-oxobutanoate + formaldehyde in the cytosol. 2 dehydropantoate formaldehyde lyase 3 methyl 2 oxobutanoate forming, encoded by BC58_RS02855. MetaNetX MNXR7147.
- 3-methyl-2-oxobutanoate + H2O + 5,10-Methylenetetrahydrofolate -> 2-Dehydropantoate + 5,6,7,8-Tetrahydrofolate in the cytosol. 3-methyl-2-oxobutanoate hydroxymethyltransferase (EC 2.1.2.11), encoded by 1005460.3.145.peg. MetaNetX MNXR3626.
- 2-Dehydropantoate + H+ + NADPH -> NADP+ + (R)-Pantoate in the cytosol. 2-dehydropantoate 2-reductase (EC 1.1.1.169), encoded by 1005460.3.504.peg.
- beta-alanine + ATP + (R)-Pantoate -> AMP + H+ + (R)-Pantothenate + Diphosphate in the cytosol. pantothenate synthase (EC 6.3.2.1), encoded by 1005460.3.144.peg. MetaNetX MNXR4088.
- ATP + (R)-Pantothenate -> D-4-Phosphopantothenate + ADP + H+ in the cytosol. Pantothenate Kinase (EC 2.7.1.33), encoded by 1005460.3.4847_7.peg. Rhea 16376; KEGG R03018; MetaNetX MNXR103050.
- D-4-Phosphopantothenate + ATP + L-cysteine -> N-((R)-4-Phosphopantothenoyl)-L-cysteine + AMP + H+ + Diphosphate in the cytosol. Phosphopantothenate-Cysteine Ligase (EC 6.3.2.-, 6.3.2.5), encoded by BC58_RS04945. Rhea 25159; KEGG R04230; MetaNetX MNXR103120.
- N-((R)-4-Phosphopantothenoyl)-L-cysteine + H+ -> CO2 + Pantetheine 4-phosphate in the cytosol. Phosphopantothenoylcysteine Decarboxylase (EC 4.1.1.36), encoded by 1005460.3.4424.peg. Rhea 16796; KEGG R03269; MetaNetX MNXR103098.
- D-4-Phosphopantothenate + CTP + L-cysteine -> N-((R)-4-Phosphopantothenoyl)-L-cysteine + CMP + H+ + Diphosphate in the cytosol. (R)-4-Phosphopantothenate:L-Cysteine Ligase Ec:6.3.2.5, encoded by 1005460.3.4424.peg. MetaNetX MNXR4400.
- apoprotein + CoA -> acyl carrier protein + H+ + adenosine 3,5-bismonophosphate(4-) in the cytosol. acyl-carrier protein synthase (EC 2.7.8.7), encoded by BC58_RS19740 or BC58_RS10160. MetaNetX MNXR81542.
- acyl carrier protein + H2O -> apoprotein + H+ + Pantetheine 4-phosphate in the cytosol. [acyl-carrier-protein] phosphodiesterase (EC 3.1.4.14), encoded by BC58_RS23330. MetaNetX MNXR81549.